Glycerophospholipid metabolism in Chloroflexus aurantiacus J-10-fl
Subsystem of KBase model GCF_000018865.1, a genome-scale metabolic model of Chloroflexus aurantiacus J-10-fl. It holds 83 reactions and 12 genes.
The model file names no subsystems; reactions are grouped by the subsystem or pathway that their identifiers have in BiGG, VMH, KEGG or MetaCyc, so a group may be only a fragment of its pathway.

- H2O + 1-Acyl-sn-glycero-3-phosphoethanolamine hexadec-9-enoyl <-> H+ + Glycerophosphoethanolamine + hexadecenoate in the cytosol. Lysophospholipase L1 (2-acylglycerophosphoethanolamine, n-C16:1) (periplasm) (EC 3.1.1.5), encoded by Caur_3571.
- H2O + 2-Acyl-sn-glycero-3-phosphoethanolamine dodecanoyl <-> H+ + Glycerophosphoethanolamine + ddca in the cytosol. Lysophospholipase L2 (2-acylglycerophosphoethanolamine, n-C12:0) (EC 3.1.1.5), encoded by Caur_3571.
- H2O + L-2-Lysophosphatidylethanolamine <-> H+ + Glycerophosphoethanolamine + octadecenoate in the cytosol. Lysophospholipase L1 (2-acylglycerophosphoethanolamine, n-C18:1) (periplasm) (EC 3.1.1.5), encoded by Caur_3571.
- H2O + 2-Acyl-sn-glycero-3-phosphoethanolamine (n-C16:0) <-> H+ + Palmitate + Glycerophosphoethanolamine in the cytosol. Lysophospholipase L2 (2-acylglycerophosphoethanolamine, n-C16:0) (EC 3.1.1.5), encoded by Caur_3571.
- H2O + 1-hexadecanoyl-sn-glycerol 3-phosphate <-> 2 H+ + Glycerol-3-phosphate + Palmitate in the cytosol. Lysophospholipase L1 (2-acylglycerophosphotidate, n-C16:0) (periplasm) (EC 3.1.1.5), encoded by Caur_3571.
- H2O + 2-dodecanoyl-sn-glycerol 3-phosphate <-> 2 H+ + Glycerol-3-phosphate + ddca in the cytosol. Lysophospholipase L2 (2-acylglycerophosphotidate, n-C12:0) (EC 3.1.1.5), encoded by Caur_3571.
- H2O + 1-dodecanoyl-sn-glycerol 3-phosphate <-> H+ + Glycerol-3-phosphate + ddca in the cytosol. Lysophospholipase L1 (2-acylglycerophosphotidate, n-C12:0) (periplasm) (EC 3.1.1.5), encoded by Caur_3571.
- H2O + 2-octadec-11-enoyl-sn-glycerol 3-phosphate <-> 2 H+ + Glycerol-3-phosphate + octadecenoate in the cytosol. Lysophospholipase L2 (2-acylglycerophosphotidate, n-C18:1) (EC 3.1.1.5), encoded by Caur_3571.
- H2O + 1-octadec-11-enoyl-sn-glycerol 3-phosphate <-> 2 H+ + Glycerol-3-phosphate + octadecenoate in the cytosol. Lysophospholipase L1 (2-acylglycerophosphotidate, n-C18:1) (periplasm) (EC 3.1.1.5), encoded by Caur_3571.
- Glycerol-3-phosphate + CDP-1,2-dihexadecanoylglycerol <-> CMP + Phosphatidylglycerophosphate dihexadecanoyl in the cytosol. Phosphatidylglycerol synthase (n-C16:0) (EC 2.7.8.5), encoded by Caur_1425 and Caur_2813 and Caur_1190.
- Glycerol-3-phosphate + CDP-1,2-dioctadec-11-enoylglycerol <-> CMP + Phosphatidylglycerophosphate dioctadec-11-enoyl in the cytosol. Phosphatidylglycerol synthase (n-C18:1) (EC 2.7.8.5), encoded by Caur_1425 and Caur_2813 and Caur_1190.
- H2O + 2-octadecanoyl-sn-glycerol 3-phosphate <-> 2 H+ + Glycerol-3-phosphate + ocdca in the cytosol. Lysophospholipase L2 (2-acylglycerophosphotidate, n-C18:0) (EC 3.1.1.5), encoded by Caur_3571.
- H2O + 1-octadecanoyl-sn-glycerol 3-phosphate <-> H+ + Glycerol-3-phosphate + ocdca in the cytosol. Lysophospholipase L1 (2-acylglycerophosphotidate, n-C18:0) (periplasm) (EC 3.1.1.5), encoded by Caur_3571.
- H2O + 2-hexadec-9-enoyl-sn-glycerol 3-phosphate <-> 2 H+ + Glycerol-3-phosphate + hexadecenoate in the cytosol. Lysophospholipase L2 (2-acylglycerophosphotidate, n-C16:1) (EC 3.1.1.5), encoded by Caur_3571.
- Glycerol-3-phosphate + CDP-1,2-dioctadecanoylglycerol <-> CMP + Phosphatidylglycerophosphate dioctadecanoyl in the cytosol. Phosphatidylglycerol synthase (n-C18:0) (EC 2.7.8.5), encoded by Caur_1425 and Caur_2813 and Caur_1190.
- H2O + Phosphatidylglycerophosphate dioctadecanoyl -> Phosphate + H+ + Phosphatidylglycerol dioctadecanoyl in the cytosol. phosphatidylglycerol phosphate phosphatase (n-C18:0) (EC 3.1.3.27), no gene assigned.
- H2O + 2-hexadecanoyl-sn-glycerol 3-phosphate <-> 2 H+ + Glycerol-3-phosphate + Palmitate in the cytosol. Lysophospholipase L2 (2-acylglycerophosphotidate, n-C16:0) (EC 3.1.1.5), encoded by Caur_3571.
- FAD + H+ + Glycerol-3-phosphate <-> Glycerone-phosphate + FADH2 in the cytosol. sn-Glycerol-3-phosphate:(acceptor) 2-oxidoreductase (EC 1.1.5.3, 1.1.99.5), encoded by Caur_3290 or Caur_3291. KEGG R00848.
- Glycerol-3-phosphate + CDP-1,2-ditetradec-7-enoylglycerol <-> CMP + Phosphatidylglycerophosphate ditetradec-7-enoyl in the cytosol. Phosphatidylglycerol synthase (n-C14:1) (EC 2.7.8.5), encoded by Caur_1425 and Caur_2813 and Caur_1190.
- H2O + 2-tetradecanoyl-sn-glycerol 3-phosphate <-> 2 H+ + Glycerol-3-phosphate + Myristic acid in the cytosol. Lysophospholipase L2 (2-acylglycerophosphotidate, n-C14:0) (EC 3.1.1.5), encoded by Caur_3571.
- Glycerol-3-phosphate + CDP-1,2-ditetradecanoylglycerol <-> CMP + Phosphatidylglycerophosphate ditetradecanoyl in the cytosol. Phosphatidylglycerol synthase (n-C14:0) (EC 2.7.8.5), encoded by Caur_1425 and Caur_2813 and Caur_1190.
- H2O + 1-hexadec-9-enoyl-sn-glycerol 3-phosphate <-> 2 H+ + Glycerol-3-phosphate + hexadecenoate in the cytosol. Lysophospholipase L1 (2-acylglycerophosphotidate, n-C16:1) (periplasm) (EC 3.1.1.5), encoded by Caur_3571.
- H2O + 1-tetradecanoyl-sn-glycerol 3-phosphate <-> H+ + Glycerol-3-phosphate + Myristic acid in the cytosol. Lysophospholipase L1 (2-acylglycerophosphotidate, n-C14:0) (periplasm) (EC 3.1.1.5), encoded by Caur_3571.
- Glycerol-3-phosphate + CDP-1,2-didodecanoylglycerol <-> CMP + Phosphatidylglycerophosphate didodecanoyl in the cytosol. Phosphatidylglycerol synthase (n-C12:0) (EC 2.7.8.5), encoded by Caur_1425 and Caur_2813 and Caur_1190.
- Glycerol-3-phosphate + CDP-1,2-dihexadec-9-enoylglycerol <-> CMP + Phosphatidylglycerophosphate dihexadec-9-enoyl in the cytosol. Phosphatidylglycerol synthase (n-C16:1) (EC 2.7.8.5), encoded by Caur_1425 and Caur_2813 and Caur_1190.
- H2O + 2-Acyl-sn-glycero-3-phosphoethanolamine tetradecanoyl <-> H+ + Glycerophosphoethanolamine + Myristic acid in the cytosol. Lysophospholipase L2 (2-acylglycerophosphoethanolamine, n-C14:0) (EC 3.1.1.5), encoded by Caur_3571.
- H2O + 2-Acyl-sn-glycero-3-phosphoethanolamine octadec-11-enoyl <-> H+ + Glycerophosphoethanolamine + octadecenoate in the cytosol. Lysophospholipase L2 (2-acylglycerophosphoethanolamine, n-C18:1) (EC 3.1.1.5), encoded by Caur_3571.
- H2O + 2-Acyl-sn-glycero-3-phosphoethanolamine (n-C18:0) <-> H+ + Glycerophosphoethanolamine + ocdca in the cytosol. Lysophospholipase L2 (2-acylglycerophosphoethanolamine, n-C18:0) (EC 3.1.1.5), encoded by Caur_3571.
- H2O + 1-Acyl-sn-glycero-3-phosphoethanolamine tetradecanoyl <-> H+ + Glycerophosphoethanolamine + Myristic acid in the cytosol. Lysophospholipase L1 (2-acylglycerophosphoethanolamine, n-C14:0) (periplasm) (EC 3.1.1.5), encoded by Caur_3571.
- H2O + 1-Acyl-sn-glycero-3-phosphoethanolamine dodecanoyl <-> H+ + Glycerophosphoethanolamine + ddca in the cytosol. Lysophospholipase L1 (2-acylglycerophosphoethanolamine, n-C12:0) (periplasm) (EC 3.1.1.5), encoded by Caur_3571.
- H2O + Glycerophosphoethanolamine -> H+ + Glycerol-3-phosphate + Aminoethanol in the cytosol. sn-Glycero-3-phosphoethanolamine glycerophosphohydrolase (EC 3.1.4.2, 3.1.4.46), encoded by Caur_0810. KEGG R01470.
- H2O + 1-Acyl-sn-glycero-3-phosphoethanolamine hexadecanoyl <-> H+ + Palmitate + Glycerophosphoethanolamine in the cytosol. Lysophospholipase L1 (2-acylglycerophosphoethanolamine, n-C16:0) (periplasm) (EC 3.1.1.5), encoded by Caur_3571.
- H2O + 1-Acyl-sn-glycero-3-phosphoglycerol hexadecanoyl <-> H+ + Palmitate + Glycerophosphoglycerol in the cytosol. Lysophospholipase L1 (2-acylglycerophosphoglycerol, n-C16:0) (periplasm) (EC 3.1.1.5), encoded by Caur_3571.
- H2O + 2-Acyl-sn-glycero-3-phosphoglycerol hexadecanoyl <-> H+ + Palmitate + Glycerophosphoglycerol in the cytosol. Lysophospholipase L2 (2-acylglycerophosphoglycerol, n-C16:0) (EC 3.1.1.5), encoded by Caur_3571.
- H2O + Glycerophosphoglycerol -> H+ + Glycerol-3-phosphate + Glycerol in the cytosol. Glycerophosphodiester phosphodiesterase (Glycerophosphoglycerol) (EC 3.1.4.46), encoded by Caur_0810.
- H2O + 1-Acyl-sn-glycero-3-phosphoglycerol hexadec-9-enoyl <-> H+ + Glycerophosphoglycerol + hexadecenoate in the cytosol. Lysophospholipase L1 (2-acylglycerophosphoglycerol, n-C16:1) (periplasm) (EC 3.1.1.5), encoded by Caur_3571.
- H2O + 2-Acyl-sn-glycero-3-phosphoglycerol dodecanoyl <-> H+ + ddca + Glycerophosphoglycerol in the cytosol. Lysophospholipase L2 (2-acylglycerophosphoglycerol, n-C12:0) (EC 3.1.1.5), encoded by Caur_3571.
- H2O + 1-Acyl-sn-glycero-3-phosphoglycerol dodecanoyl <-> H+ + ddca + Glycerophosphoglycerol in the cytosol. Lysophospholipase L1 (2-acylglycerophosphoglycerol, n-C12:0) (periplasm) (EC 3.1.1.5), encoded by Caur_3571.
- H2O + 1-Acyl-sn-glycero-3-phosphoglycerol octadecanoyl <-> H+ + ocdca + Glycerophosphoglycerol in the cytosol. Lysophospholipase L1 (2-acylglycerophosphoglycerol, n-C18:0) (periplasm) (EC 3.1.1.5), encoded by Caur_3571.
- H2O + 2-Acyl-sn-glycero-3-phosphoglycerol octadecanoyl <-> H+ + ocdca + Glycerophosphoglycerol in the cytosol. Lysophospholipase L2 (2-acylglycerophosphoglycerol, n-C18:0) (EC 3.1.1.5), encoded by Caur_3571.
- H2O + 1-Acyl-sn-glycero-3-phosphoglycerol tetradec-7-enoyl <-> H+ + Glycerophosphoglycerol + tetradecenoate in the cytosol. Lysophospholipase L1 (2-acylglycerophosphoglycerol, n-C14:1) (periplasm) (EC 3.1.1.5), encoded by Caur_3571.
- H2O + 2-Acyl-sn-glycero-3-phosphoglycerol tetradecanoyl <-> H+ + Glycerophosphoglycerol + Myristic acid in the cytosol. Lysophospholipase L2 (2-acylglycerophosphoglycerol, n-C14:0) (EC 3.1.1.5), encoded by Caur_3571.
- H2O + 2-Acyl-sn-glycero-3-phosphoglycerol octadec-11-enoyl <-> H+ + Glycerophosphoglycerol + octadecenoate in the cytosol. Lysophospholipase L2 (2-acylglycerophosphoglycerol, n-C18:1) (EC 3.1.1.5), encoded by Caur_3571.
- H2O + 1-Acyl-sn-glycero-3-phosphoglycerol tetradecanoyl <-> H+ + Glycerophosphoglycerol + Myristic acid in the cytosol. Lysophospholipase L1 (2-acylglycerophosphoglycerol, n-C14:0) (periplasm) (EC 3.1.1.5), encoded by Caur_3571.
- H2O + 1-Acyl-sn-glycero-3-phosphoglycerol octadec-11-enoyl <-> H+ + Glycerophosphoglycerol + octadecenoate in the cytosol. Lysophospholipase L1 (2-acylglycerophosphoglycerol, n-C18:1) (periplasm) (EC 3.1.1.5), encoded by Caur_3571.
- H2O + 2-Acyl-sn-glycero-3-phosphoglycerol hexadec-9-enoyl <-> H+ + Glycerophosphoglycerol + hexadecenoate in the cytosol. Lysophospholipase L2 (2-acylglycerophosphoglycerol, n-C16:1) (EC 3.1.1.5), encoded by Caur_3571.
- H2O + 2-Acyl-sn-glycero-3-phosphoethanolamine hexadec-9-enoyl <-> H+ + Glycerophosphoethanolamine + hexadecenoate in the cytosol. Lysophospholipase L2 (2-acylglycerophosphoethanolamine, n-C16:1) (EC 3.1.1.5), encoded by Caur_3571.
- H2O + 1-Acyl-sn-glycero-3-phosphoethanolamine tetradec-7-enoyl <-> H+ + Glycerophosphoethanolamine + tetradecenoate in the cytosol. Lysophospholipase L1 (2-acylglycerophosphoethanolamine, n-C14:1) (periplasm) (EC 3.1.1.5), encoded by Caur_3571.
- H+ + Myristoyl-ACP + 1-tetradecanoyl-sn-glycerol 3-phosphate -> ACP + 1,2-ditetradecanoyl-sn-glycerol 3-phosphate in the cytosol. 1-tetradecanoyl-sn-glycerol 3-phosphate O-acyltransferase (n-C14:0) (EC 2.3.1.51), encoded by Caur_0036 and Caur_3502.
- CTP + 1,2-ditetradecanoyl-sn-glycerol 3-phosphate <-> PPi + H+ + CDP-1,2-ditetradecanoylglycerol in the cytosol. CDP-diacylglycerol synthetase (n-C14:0) (EC 2.7.7.41), encoded by Caur_3570.
- ATP + 1,2-Diacyl-sn-glycerol ditetradecanoyl <-> ADP + 1,2-ditetradecanoyl-sn-glycerol 3-phosphate in the cytosol. diacylglycerol kinase (n-C14:0) (EC 2.7.1.107), encoded by Caur_0632.
- ATP + 1,2-Diacyl-sn-glycerol ditetradec-7-enoyl <-> ADP + 1,2-ditetradec-7-enoyl-sn-glycerol 3-phosphate in the cytosol. diacylglycerol kinase (n-C14:1) (EC 2.7.1.107), encoded by Caur_0632.
- CTP + 1,2-ditetradec-7-enoyl-sn-glycerol 3-phosphate <-> PPi + H+ + CDP-1,2-ditetradec-7-enoylglycerol in the cytosol. CDP-diacylglycerol synthetase (n-C14:1) (EC 2.7.7.41), encoded by Caur_3570.
- 2 H+ + phosphatidylserine ditetradecanoyl <-> CO2 + phosphatidylethanolamine ditetradecanoyl in the cytosol. Phosphatidylserine decarboxylase (n-C14:0) (EC 4.1.1.65), encoded by Caur_0923.
- H+ + Dodecanoyl-ACP + 1-dodecanoyl-sn-glycerol 3-phosphate -> ACP + 1,2-didodecanoyl-sn-glycerol 3-phosphate in the cytosol. 1-tetradecanoyl-sn-glycerol 3-phosphate O-acyltransferase (n-C12:0) (EC 2.3.1.51), encoded by Caur_0036 and Caur_3502.
- CTP + 1,2-didodecanoyl-sn-glycerol 3-phosphate <-> PPi + H+ + CDP-1,2-didodecanoylglycerol in the cytosol. CDP-diacylglycerol synthetase (n-C12:0) (EC 2.7.7.41), encoded by Caur_3570.
- ATP + 1,2-Diacyl-sn-glycerol didodecanoyl <-> ADP + 1,2-didodecanoyl-sn-glycerol 3-phosphate in the cytosol. diacylglycerol kinase (n-C12:0) (EC 2.7.1.107), encoded by Caur_0632.
- H2O + Glycerophosphocholine -> H+ + Glycerol-3-phosphate + Choline in the cytosol. sn-Glycero-3-phosphocholine glycerophosphohydrolase (EC 3.1.4.2, 3.1.4.46), encoded by Caur_0810. KEGG R01030.
- ATP + 1,2-Diacyl-sn-glycerol dioctadec-11-enoyl <-> ADP + 1,2-dioctadec-11-enoyl-sn-glycerol 3-phosphate in the cytosol. diacylglycerol kinase (n-C18:1) (EC 2.7.1.107), encoded by Caur_0632.
- CTP + 1,2-dioctadec-11-enoyl-sn-glycerol 3-phosphate <-> PPi + H+ + CDP-1,2-dioctadec-11-enoylglycerol in the cytosol. CDP-diacylglycerol synthetase (n-C18:1) (EC 2.7.7.41), encoded by Caur_3570.
- ATP + 1,2-Diacyl-sn-glycerol dihexadecanoyl <-> ADP + 1,2-dihexadecanoyl-sn-glycerol 3-phosphate in the cytosol. diacylglycerol kinase (n-C16:0) (EC 2.7.1.107), encoded by Caur_0632.
- CTP + 1,2-dihexadecanoyl-sn-glycerol 3-phosphate <-> PPi + H+ + CDP-1,2-dihexadecanoylglycerol in the cytosol. CDP-diacylglycerol synthetase (n-C16:0) (EC 2.7.7.41), encoded by Caur_3570.
- H+ + Palmitoyl-ACP + 1-hexadecanoyl-sn-glycerol 3-phosphate -> ACP + 1,2-dihexadecanoyl-sn-glycerol 3-phosphate in the cytosol. 1-hexadecanoyl-sn-glycerol 3-phosphate O-acyltransferase (n-C16:0) (EC 2.3.1.51), encoded by Caur_0036 and Caur_3502.
- H2O + 1-tetradec-7-enoyl-sn-glycerol 3-phosphate -> 2 H+ + Glycerol-3-phosphate + tetradecenoate in the cytosol. Lysophospholipase L1 (2-acylglycerophosphotidate, n-C14:1) (periplasm) (EC 3.1.1.5), encoded by Caur_3571.
- 2 H+ + phosphatidylserine didodecanoyl <-> CO2 + phosphatidylethanolamine didodecanoyl in the cytosol. Phosphatidylserine decarboxylase (n-C12:0) (EC 4.1.1.65), encoded by Caur_0923.
- 2 H+ + phosphatidylserine dihexadec-9-enoyl <-> CO2 + phosphatidylethanolamine dihexadec-9enoyl in the cytosol. Phosphatidylserine decarboxylase (n-C16:1) (EC 4.1.1.65), encoded by Caur_0923.
- H+ + Tetradecenoyl-ACP + 1-tetradec-7-enoyl-sn-glycerol 3-phosphate -> ACP + 1,2-ditetradec-7-enoyl-sn-glycerol 3-phosphate in the cytosol. 1-tetradec-7-enoyl-sn-glycerol 3-phosphate O-acyltransferase (n-C14:1) (EC 2.3.1.51), encoded by Caur_0036 and Caur_3502.
- H2O + 2-Acyl-sn-glycero-3-phosphoglycerol tetradec-7-enoyl -> H+ + Glycerophosphoglycerol + tetradecenoate in the cytosol. Lysophospholipase L2 (2-acylglycerophosphoglycerol, n-C14:1) (EC 3.1.1.5), encoded by Caur_3571.
- ATP + 1,2-Diacyl-sn-glycerol dioctadecanoyl <-> ADP + 1,2-dioctadecanoyl-sn-glycerol 3-phosphate in the cytosol. diacylglycerol kinase (n-C18:0) (EC 2.7.1.107), encoded by Caur_0632.
- CTP + 1,2-dioctadecanoyl-sn-glycerol 3-phosphate <-> PPi + H+ + CDP-1,2-dioctadecanoylglycerol in the cytosol. CDP-diacylglycerol synthetase (n-C18:0) (EC 2.7.7.41), encoded by Caur_3570.
- L-Serine + CDP-1,2-dioctadecanoylglycerol -> CMP + 2 H+ + phosphatidylserine dioctadecanoyl in the cytosol. Phosphatidylserine syntase (n-C18:0) (EC 2.7.8.8), no gene assigned.
- 2 H+ + phosphatidylserine dioctadecanoyl <-> CO2 + phosphatidylethanolamine dioctadecanoyl in the cytosol. Phosphatidylserine decarboxylase (n-C18:0) (EC 4.1.1.65), encoded by Caur_0923.
- H+ + Octadecenoyl-ACP + 1-octadec-11-enoyl-sn-glycerol 3-phosphate -> ACP + 1,2-dioctadec-11-enoyl-sn-glycerol 3-phosphate in the cytosol. 1-octadec-7-enoyl-sn-glycerol 3-phosphate O-acyltransferase (n-C18:1) (EC 2.3.1.51), encoded by Caur_0036 and Caur_3502.
- 2 H+ + phosphatidylserine dihexadecanoyl <-> CO2 + phosphatidylethanolamine dihexadecanoyl in the cytosol. Phosphatidylserine decarboxylase (n-C16:0) (EC 4.1.1.65), encoded by Caur_0923.
- H2O + 2-Acyl-sn-glycero-3-phosphoethanolamine tetradec-7-enoyl -> H+ + Glycerophosphoethanolamine + tetradecenoate in the cytosol. Lysophospholipase L2 (2-acylglycerophosphoethanolamine, n-C14:1) (EC 3.1.1.5), encoded by Caur_3571.
- 2 H+ + Octadecanoyl-ACP + 1-octadecanoyl-sn-glycerol 3-phosphate -> ACP + 1,2-dioctadecanoyl-sn-glycerol 3-phosphate in the cytosol. 1-octadecanoyl-sn-glycerol 3-phosphate O-acyltransferase (n-C18:0) (EC 2.3.1.51), encoded by Caur_0036 and Caur_3502.
- H+ + Hexadecenoyl-ACP + 1-hexadec-9-enoyl-sn-glycerol 3-phosphate -> ACP + 1,2-dihexadec-9-enoyl-sn-glycerol 3-phosphate in the cytosol. 1-hexadec-7-enoyl-sn-glycerol 3-phosphate O-acyltransferase (n-C16:1) (EC 2.3.1.51), encoded by Caur_0036 and Caur_3502.
- CTP + 1,2-dihexadec-9-enoyl-sn-glycerol 3-phosphate <-> PPi + H+ + CDP-1,2-dihexadec-9-enoylglycerol in the cytosol. CDP-diacylglycerol synthetase (n-C16:1) (EC 2.7.7.41), encoded by Caur_3570.
- ATP + 1,2-Diacyl-sn-glycerol dihexadec-9-enoyl <-> ADP + 1,2-dihexadec-9-enoyl-sn-glycerol 3-phosphate in the cytosol. diacylglycerol kinase (n-C16:1) (EC 2.7.1.107), encoded by Caur_0632.
- H2O + H+ + L-2-Lysophosphatidylethanolamine -> Glycerophosphoethanolamine + ocdca in the cytosol. Lysophospholipase L1 (2-acylglycerophosphoethanolamine, n-C18:0) (periplasm) (EC 3.1.1.5), encoded by Caur_3571.
- 2 H+ + phosphatidylserine ditetradec-7-enoyl <-> CO2 + phosphatidylethanolamine ditetradec-7-enoyl in the cytosol. Phosphatidylserine decarboxylase (n-C14:1) (EC 4.1.1.65), encoded by Caur_0923.
- H2O + 2-tetradec-7-enoyl-sn-glycerol 3-phosphate -> 2 H+ + Glycerol-3-phosphate + tetradecenoate in the cytosol. Lysophospholipase L2 (2-acylglycerophosphotidate, n-C14:1) (EC 3.1.1.5), encoded by Caur_3571.
- 2 H+ + phosphatidylserine dioctadec-11-enoyl <-> CO2 + phosphatidylethanolamine dioctadec-11-enoyl in the cytosol. Phosphatidylserine decarboxylase (n-C18:1) (EC 4.1.1.65), encoded by Caur_0923.